Serinicoccus-marinus (paromita98/RECONSTRUCTION-OF-GENOME-SCALE-METABOLIC-MODEL): L-tryptophan degradation VI (via tryptamine)
Organism: Serinicoccus marinus
18 reactions.

1. Tryptamine:oxygen oxidoreductase(deaminating)(flavin-containing) (rxn01564_c0), EC 1.4.3.4, 1.4.3.9
   H2O + O2 + Tryptamine -> H2O2 + NH3 + Indoleacetaldehyde  (cytosol)

2. Tyramine:oxygen oxidoreductase(deaminating)(flavin-containing) (rxn01715_c0), EC 1.4.3.4, 1.4.3.9
   H2O + O2 + Tyramine -> H2O2 + NH3 + 4-Hydroxyphenylacetaldehyde  (cytosol)

3. Aminoacetone:oxygen oxidoreductase(deaminating)(flavin-containing) (rxn01833_c0), EC 1.4.3.4, 1.4.3.9
   H2O + O2 + Aminoacetone -> H2O2 + NH3 + 2-Oxopropanal  (cytosol)

4. 4-[(1R)-2-Amino-1-hydroxyethyl]-1,2-benzenediol:oxygen oxidoreductase(deaminating)(flavin-containing) (rxn01836_c0), EC 1.4.3.4, 1.4.3.9
   H2O + O2 + Arterenol -> H2O2 + NH3 + 3,4-Dihydroxymandelaldehyde  (cytosol)

5. Phenethylamine:oxygen oxidoreductase (deaminating) (rxn01903_c0), EC 1.4.3.4, 1.4.3.9
   H2O + O2 + Phenethylamine -> H2O2 + NH3 + alpha-Tolualdehyde  (cytosol)

6. 5-Hydroxytryptamine:oxygen oxidoreductase(deaminating)(flavin-containing) (rxn02081_c0), EC 1.4.3.4, 1.4.3.9
   H2O + O2 + Serotonin -> H2O2 + NH3 + 5-Hydroxyindoleacetaldehyde  (cytosol)

7. 4-[(1R)-1-Hydroxy-2-(methylamino)ethyl]-1,2-benzenediol:oxygen oxidoreductase(deaminating)(flavin-containing) (rxn02087_c0), EC 1.4.3.4, 1.4.3.9
   H2O + O2 + L-Adrenaline -> H2O2 + Methanamine + 3,4-Dihydroxymandelaldehyde  (cytosol)

8. N-Acetylputrescine:oxygen oxidoreductase(deaminating)(flavin-containing) (rxn02826_c0), EC 1.4.3.4, 1.4.3.9
   H2O + O2 + N-Acetylputrescine -> H2O2 + NH3 + N4-Acetylaminobutanal  (cytosol)

9. 4-(2-Aminoethyl)-1,2-benzenediol:oxygen oxidoreductase(deaminating)(flavin-containing) (rxn02993_c0), EC 1.4.3.4, 1.4.3.9
   H2O + O2 + Dopamine -> H2O2 + NH3 + Protocatechuatealdehyde  (cytosol)

10. N-Methylhistamine:oxygen oxidoreductase (deaminating) (copper-containing) (rxn03195_c0), EC 1.4.3.4, 1.4.3.9
   H2O + O2 + 3-Methylhistamine -> H2O2 + NH3 + Methylimidazoleacetaldehyde  (cytosol)

11. 3-Methoxytyramine:oxygen oxidoreductase (deaminating) (copper-containing) (rxn03342_c0), EC 1.4.3.4, 1.4.3.9
   H2O + O2 + 3-Methoxytyramine -> H2O2 + NH3 + 3-Methoxy-4-hydroxyphenylacetaldehyde  (cytosol)

12. L-Normetanephrine:oxygen oxidoreductase (deaminating) (copper-containing) (rxn03345_c0), EC 1.4.3.4, 1.4.3.9
   H2O + O2 + L-Normetanephrine -> H2O2 + NH3 + 3-Methoxy-4-hydroxyphenylglycolaldehyde  (cytosol)

13. L-Metanephrine:oxygen oxidoreductase (deaminating) (flavin-containing) (rxn03346_c0), EC 1.4.3.4, 1.4.3.9
   H2O + O2 + L-Metanephrine -> H2O2 + Methanamine + 3-Methoxy-4-hydroxyphenylglycolaldehyde  (cytosol)

14. 3-Hydroxykynurenamine:oxygen oxidoreductase(deaminating)(flavin-containing) (rxn03358_c0), EC 1.4.3.4, 1.4.3.9
   O2 + 3-Hydroxykynurenamine -> H2O2 + NH3 + Quinoline-4,8-diol  (cytosol)

15. 5-Hydroxykynurenamine:oxygen oxidoreductase(deaminating)(flavin-containing) (rxn03359_c0), EC 1.4.3.4, 1.4.3.9
   O2 + 5-Hydroxykynurenamine -> H2O2 + NH3 + Quinoline-4,6-diol  (cytosol)

16. didemethylcitalopram:oxygen oxidoreductase(deaminating)(flavin-containing) (rxn11875_c0), EC 1.4.3.4, 1.4.3.9
   H2O + O2 + Didemethylcitalopram -> H2O2 + NH3 + Citalopram aldehyde  (cytosol)

17. Citalopram:oxygen oxidoreductase(deaminating)(flavin-containing) (rxn12038_c0), EC 1.4.3.4, 1.4.3.9
   H2O + O2 + Citalopram -> H2O2 + Citalopram aldehyde + (CH3)2NH  (cytosol)

18. Demethylcitalopram:oxygen oxidoreductase(deaminating)(flavin-containing) (rxn12039_c0), EC 1.4.3.4, 1.4.3.9
   H2O + O2 + Demethylcitalopram -> H2O2 + Methanamine + Citalopram aldehyde  (cytosol)